Cell wall biosynthesis in Escherichia coli DEC11B
Subsystem of AGORA2 Escherichia coli DEC11B, a genome-scale metabolic model of Escherichia coli DEC11B, version 2.01. It holds 39 reactions and 36 genes.

1. R07384
   CMP + 2 H+ + Plasmenylethanolamine ⇌ 1-Alkenyl-2-acylglycerol + CDP-ethanolamine(1-)  (cytosol)
   Genes: WP_000964126.1 or BD59_RS00300
   MetaNetX MNXR17268

2. Ethanolamine ammonia-lyase, EC 4.3.1.7
   Ethanolamine → Acetaldehyde + Ammonium  (cytosol)
   Genes: BD59_RS11290 or (WP_000372364.1 or BD59_RS11295) or (BD59_RS18250 or WP_000423729.1)
   Rhea 15316; KEGG R00749; MetaNetX MNXR97968

3. Ethanolamine phosphorylase, EC 4.99.1.-
   Ethanolamine + phosphate → (2-Aminoethyl)phosphonate + Hydrogen peroxide  (cytosol)
   Genes: BD59_RS06125
   MetaNetX MNXR15609

4. glucosamine-1-phosphate N-acetyltransferase, EC 2.3.1.157
   Acetyl-CoA + D-Glucosamine 1-phosphate → N-Acetyl-D-glucosamine 1-phosphate + CoA + H+  (cytosol)
   Genes: 868187.3.4330_5_4.peg
   MetaNetX MNXR2417

5. glutamine synthetase (uaaAgld), EC 6.3.1.2
   ATP + Ammonium + Undecaprenyl-diphospho-N-acetylmuramoyl-(N-acetylglucosamine)-L-alanyl-D-glutamyl-L-lysyl-D-alanyl-D-alanine → ADP + H+ + phosphate + Undecaprenyl-diphospho-N-acetylmuramoyl-(N-acetylglucosamine)-L-alanyl-D-glutaminyl-L-lysyl-D-alanyl-D-alanine  (cytosol)
   Genes: BD59_RS03595
   MetaNetX MNXR83019

6. 3-hydroxybutyryl-CoA dehydrogenase, EC 1.1.1.157
   3-hydroxyadipyl-CoA + NAD+ → 2 H+ + NADH + 3-Oxoadipyl-CoA  (cytosol)

7. Hexadecanoyl(palmitoyl)-glycerol-3-phosphate O-acyltransferase
   Glycerol 3-phosphate + fa6coa,Iso-C16:0 CoA Isohexadecanoyl-CoA ⇌ 1-hexadecanoyl-sn-glycerol 3-phosphate + CoA  (cytosol)
   Genes: (BD59_RS02500 or WP_001272796.1) or (BD59_RS07915 and BD59_RS18940)
   MetaNetX MNXR80496

8. phosphoglucosamine mutase, EC 5.4.2.10
   D-Glucosamine 1-phosphate ⇌ D-Glucosamine 6-phosphate  (cytosol)
   Genes: 868187.3.3761_3.peg
   MetaNetX MNXR4183

9. Stearoyl-glycerol-3-phosphate O-acyltransferase
   Glycerol 3-phosphate + Stearoyl-CoA (n-C18:0CoA) → 1-octadecanoyl-sn-glycerol 3-phosphate + CoA  (cytosol)
   Genes: (BD59_RS02500 or WP_001272796.1) or (BD59_RS07915 and BD59_RS18940)
   MetaNetX MNXR92341

10. Tetradecanoyl-CoA(myristoyl)-glycerol-3-phosphate O-acyltransferase
   Glycerol 3-phosphate + Tetradecanoyl-CoA (n-C14:0CoA) ⇌ 1-tetradecanoyl-sn-glycerol 3-phosphate + CoA  (cytosol)
   Genes: (BD59_RS02500 or WP_001272796.1) or (BD59_RS07915 and BD59_RS18940)
   MetaNetX MNXR28660

11. dTDP-4-amino-4,6-dideoxy-D-glucose transaminase, EC 2.6.1.59
   dTDP-4-dehydro-6-deoxy-alpha-D-glucose(2-) + L-glutamate → 2-Oxoglutarate + dTDP-4-amino-4,6-dideoxy-D-galactose  (cytosol)
   Genes: BD59_RS03990
   MetaNetX MNXR76035

12. dTDP-4-amino-4,6-dideoxy-D-glucose acetyltransferase, EC 2.3.1.210
   Acetyl-CoA + dTDP-4-amino-4,6-dideoxy-D-galactose → CoA + dTDP-4-acetamido-4,6-dideoxy-D-galactose + H+  (cytosol)
   Genes: BD59_RS03995
   MetaNetX MNXR94268

13. DTDP-4-Dehydrorhamnose 3, 5-Epimerase, EC 5.1.3.13
   dTDP-4-dehydro-6-deoxy-alpha-D-glucose(2-) → dTDP-4-dehydro-6-deoxy-L-mannose(2-)  (cytosol)
   MetaNetX MNXR74752

14. myristoyl-lipoteichoic acid synthesis (n=24), linked, N-acetylglucosamine substituted, EC 2.7.8.-
   Myristoyllipoteichoic acid (n=24), linked, unsubstituted + 24 UDP-N-acetyl-alpha-D-glucosamine(2-) ⇌ 24 H+ + Myristoyllipoteichoic acid (n=24), linked, N-acetyl-D-glucosamine + 24 UDP  (cytosol)
   Genes: BD59_RS04025
   MetaNetX MNXR67455

15. palmitoyl-lipoteichoic acid synthesis (n=24), linked, N-acetylglucosamine substituted, EC 2.7.8.-
   Palmitoyllipoteichoic acid (n=24), linked, unsubstituted + 24 UDP-N-acetyl-alpha-D-glucosamine(2-) ⇌ 24 H+ + Palmitoyllipoteichoic acid (n=24), linked, N-acetyl-D-glucosamine + 24 UDP  (cytosol)
   Genes: BD59_RS04025
   MetaNetX MNXR67454

16. stearoyl-lipoteichoic acid synthesis (n=24), linked, N-acetylglucosamine substituted, EC 2.7.8.-
   Stearoyllipoteichoic acid (n=24), linked, unsubstituted + 24 UDP-N-acetyl-alpha-D-glucosamine(2-) ⇌ 24 H+ + Stearoyllipoteichoic acid (n=24), linked, N-acetyl-D-glucosamine + 24 UDP  (cytosol)
   Genes: BD59_RS04025
   MetaNetX MNXR67456

17. anteisopentadecanoyl-lipoteichoic acid synthesis (n=24), linked, N-acetylglucosamine substituted, EC 2.7.8.-
   Anteisopentadecanoyllipoteichoic acid (n=24), linked, unsubstituted + 24 UDP-N-acetyl-alpha-D-glucosamine(2-) ⇌ Anteisopentadecanoyllipoteichoic acid (n=24), linked, N-acetyl-D-glucosamine + 24 H+ + 24 UDP  (cytosol)
   Genes: BD59_RS04025
   MetaNetX MNXR67461

18. anteisoheptadecanoyl-lipoteichoic acid synthesis (n=24), linked, N-acetylglucosamine substituted, EC 2.7.8.-
   Anteisoheptadecanoyllipoteichoic acid (n=24), linked, unsubstituted + 24 UDP-N-acetyl-alpha-D-glucosamine(2-) ⇌ Anteisoheptadecanoyllipoteichoic acid (n=24), linked, N-acetyl-D-glucosamine + 24 H+ + 24 UDP  (cytosol)
   Genes: BD59_RS04025
   MetaNetX MNXR67458

19. isotetradecanoyl-lipoteichoic acid synthesis (n=24), linked, N-acetylglucosamine substituted, EC 2.7.8.-
   Isotetradecanoyllipoteichoic acid (n=24), linked, unsubstituted + 24 UDP-N-acetyl-alpha-D-glucosamine(2-) ⇌ 24 H+ + Isotetradecanoyllipoteichoic acid (n=24), linked, N-acetyl-D-glucosamine + 24 UDP  (cytosol)
   Genes: BD59_RS04025
   MetaNetX MNXR67459

20. isopentadecanoyl-lipoteichoic acid synthesis (n=24), linked, N-acetylglucosamine substituted, EC 2.7.8.-
   Isopentadecanoyllipoteichoic acid (n=24), linked, unsubstituted + 24 UDP-N-acetyl-alpha-D-glucosamine(2-) ⇌ 24 H+ + Isopentadecanoyllipoteichoic acid (n=24), linked, N-acetyl-D-glucosamine + 24 UDP  (cytosol)
   Genes: BD59_RS04025
   MetaNetX MNXR67460

21. isohexadecanoyl-lipoteichoic acid synthesis (n=24), linked, N-acetylglucosamine substituted, EC 2.7.8.-
   Isohexadecanoyllipoteichoic acid (n=24), linked, unsubstituted + 24 UDP-N-acetyl-alpha-D-glucosamine(2-) ⇌ 24 H+ + Isohexadecanoyllipoteichoic acid (n=24), linked, N-acetyl-D-glucosamine + 24 UDP  (cytosol)
   Genes: BD59_RS04025
   MetaNetX MNXR67462

22. isoheptadecanoyl-lipoteichoic acid synthesis (n=24), linked, N-acetylglucosamine substituted, EC 2.7.8.-
   Isoheptadecanoyllipoteichoic acid (n=24), linked, unsubstituted + 24 UDP-N-acetyl-alpha-D-glucosamine(2-) ⇌ 24 H+ + Isoheptadecanoyllipoteichoic acid (n=24), linked, N-acetyl-D-glucosamine + 24 UDP  (cytosol)
   Genes: BD59_RS04025
   MetaNetX MNXR67457

23. UDP-N-acetylenolpyruvoylglucosamine reductase, EC 1.1.1.158
   H+ + NADPH + UDP-N-acetyl-3-O-(1-carboxyvinyl)-D-glucosamine → NADP+ + UDP-N-acetylmuramate  (cytosol)
   Genes: BD59_RS02860 or WP_001016695.1
   MetaNetX MNXR55988

24. UDP-N-acetylmuramoyl-L-alanine synthetase, EC 6.3.2.8
   L-alanine + ATP + UDP-N-acetylmuramate → ADP + H+ + phosphate + UDP-N-acetylmuramoyl-L-alanine  (cytosol)
   Genes: BD59_RS00280 or (WP_000044868.1 or WP_000919231.1)
   MetaNetX MNXR55986

25. UDP-N-acetylmuramoyl-L-alanyl-D-glutamate synthetase, EC 6.3.2.9
   ATP + D-Glutamate + UDP-N-acetylmuramoyl-L-alanine → ADP + H+ + phosphate + UDP-N-acetylmuramoyl-L-alanyl-D-glutamate  (cytosol)
   Genes: BD59_RS00295
   MetaNetX MNXR5205

26. UDP-N-acetylmuramoyl-L-alanyl-D-glutamate:L-lysine ligase
   ATP + L-lysine + UDP-N-acetylmuramoyl-L-alanyl-D-glutamate ⇌ ADP + H+ + phosphate + UDP-N-acetylmuramoyl-L-alanyl-alpha-D-glutamyl-L-lysine  (cytosol)
   Genes: BD59_RS08795 or WP_000192748.1

27. UDP-N-acetylmuramoyl-L-alanyl-D-glutamyl-meso-2,6-diaminopimelate synthetase, EC 6.3.2.13
   meso-2,6-Diaminoheptanedioate + ATP + UDP-N-acetylmuramoyl-L-alanyl-D-glutamate → ADP + H+ + phosphate + UDP-N-acetylmuramoyl-L-alanyl-D-gamma-glutamyl-meso-2,6-diaminopimelate  (cytosol)
   Genes: BD59_RS00310
   MetaNetX MNXR5186

28. UDP-N-acetylmuramoyl-L-alanyl-D-glutamyl-meso-2,6-diaminopimeloyl-D-alanyl-D-alanine synthetase, EC 6.3.2.15
   D-Alanyl-D-alanine + ATP + UDP-N-acetylmuramoyl-L-alanyl-D-gamma-glutamyl-meso-2,6-diaminopimelate → ADP + H+ + phosphate + UDP-N-acetylmuramoyl-L-alanyl-D-glutamyl-meso-2,6-diaminopimeloyl-D-alanyl-D-alanine  (cytosol)
   MetaNetX MNXR5251

29. phospho-N-acetylmuramoyl-pentapeptide-transferase (meso-2,6-diaminopimelate), EC 2.7.8.13
   Undecaprenyl phosphate + UDP-N-acetylmuramoyl-L-alanyl-D-glutamyl-meso-2,6-diaminopimeloyl-D-alanyl-D-alanine → Undecaprenyl-diphospho-N-acetylmuramoyl-L-alanyl-D-glutamyl-meso-2,6-diaminopimeloyl-D-alanyl-D-alanine + UMP  (cytosol)
   Genes: WP_000964126.1 or BD59_RS00300
   MetaNetX MNXR4101

30. UDP-N-acetylglucosamine-N-acetylmuramyl-(pentapeptide)pyrophosphoryl-undecaprenol N-acetylglucosamine transferase, EC 2.4.1.227
   UDP-N-acetyl-alpha-D-glucosamine(2-) + Undecaprenyl-diphospho-N-acetylmuramoyl-L-alanyl-D-glutamyl-meso-2,6-diaminopimeloyl-D-alanyl-D-alanine → H+ + Undecaprenyl-diphospho-N-acetylmuramoyl-(N-acetylglucosamine)-L-ala-D-glu-meso-2,6-diaminopimeloyl-D-ala-D-ala + UDP  (cytosol)
   Genes: WP_000016559.1 or BD59_RS00285
   MetaNetX MNXR55985

31. glutamine synthetase (uaagmda), EC 6.3.1.2
   ATP + Ammonium + Undecaprenyl-diphospho-N-acetylmuramoyl-(N-acetylglucosamine)-L-ala-D-glu-meso-2,6-diaminopimeloyl-D-ala-D-ala → ADP + H+ + phosphate + Undecaprenyl-diphospho-N-acetylmuramoyl-(N-acetylglucosamine)-L-alanyl-D-glutaminyl-meso-2,6-diaminopimeloyl-D-alanyl-D-alanine  (cytosol)
   Genes: BD59_RS03595
   MetaNetX MNXR83021

32. Peptidoglycan subunit synthesis
   Peptidoglycan polymer (n-1 subunits) + H+ + Undecaprenyl-diphospho-N-acetylmuramoyl-(N-acetylglucosamine)-L-ala-D-glu-meso-2,6-diaminopimeloyl-D-ala-D-ala → Peptidoglycan polymer (n subunits) + CO2 + Undecaprenyl diphosphate  (cytosol)
   Genes: BD59_RS23895 or BD59_RS05990
   MetaNetX MNXR67415

33. undecaprenyl-diphosphatase, EC 3.6.1.27
   H2O + Undecaprenyl diphosphate → H+ + phosphate + Undecaprenyl phosphate  (cytosol)
   Genes: WP_001305111.1 or WP_000892317.1 or BD59_RS07925
   MetaNetX MNXR55989

34. UDP-N-acetylglucosamine:undecaprenylphosphate N-acetylglucosamine -1-phosphate transferase, EC 2.7.8.33
   UDP-N-acetyl-alpha-D-glucosamine(2-) + Undecaprenyl phosphate → UMP + Undecaprenyl diphospho N-acetyl-glucosamine  (cytosol)
   Genes: BD59_RS04025
   MetaNetX MNXR81467

35. phospho-N-acetylmuramoyl-pentapeptide-transferase (gamma-glutamate), EC 2.7.8.13
   UDP-N-acetylmuramoyl-L-alanyl-gamma-D-glutamyl-L-lysyl-D-alanyl-D-alanine + Undecaprenyl phosphate → Undecaprenyl-diphospho-N-acetylmuramoyl-L-alanyl-gamma-D-glutamyl-L-lysyl-D-alanyl-D-alanine + UMP  (cytosol)
   Genes: BD59_RS00300 or WP_000964126.1
   MetaNetX MNXR55822

36. UDP-N-acetylglucosamine-N-acetylmuramyl-(pentapeptide)pyrophosphoryl-undecaprenol N-acetylglucosamine transferase, EC 2.4.1.227
   Undecaprenyl-diphospho-N-acetylmuramoyl-L-alanyl-gamma-D-glutamyl-L-lysyl-D-alanyl-D-alanine + UDP-N-acetyl-alpha-D-glucosamine(2-) → H+ + Undecaprenyl-diphospho-N-acetylmuramoyl-(N-acetylglucosamine)-L-alanyl-gamma-D-glutamyl-L-lysyl-D-alanyl-D-alanine + UDP  (cytosol)
   Genes: WP_000016559.1 or BD59_RS00285
   MetaNetX MNXR55984

37. glutamine synthetase (uaaGgla), EC 6.3.1.2
   ATP + Ammonium + Undecaprenyl-diphospho-N-acetylmuramoyl-(N-acetylglucosamine)-L-alanyl-gamma-D-glutamyl-L-lysyl-D-alanyl-D-alanine → ADP + H+ + phosphate + Undecaprenyl-diphospho-N-acetylmuramoyl-(N-acetylglucosamine)-L-alanyl-D-isoglutaminyl-L-lysyl-D-alanyl-D-alanine  (cytosol)
   Genes: BD59_RS03595
   MetaNetX MNXR83020

38. Undecaprenyl diphosphate synthase, EC 2.5.1.31
   Farnesyl diphosphate + 8 Isopentenyl diphosphate → 8 Diphosphate + Undecaprenyl diphosphate  (cytosol)
   Genes: BD59_RS23780
   MetaNetX MNXR55990

39. URFGTT, EC 2.1.1.-
   2-Octaprenyl-6-methoxy-1,4-benzoquinone + S-Adenosyl-L-methionine → 2-Octaprenyl-3-methyl-6-methoxy-1,4-benzoquinone + S-Adenosyl-L-homocysteine + H+  (cytosol)
   Genes: 868187.3.4423_13.peg
   MetaNetX MNXR56039